160490.10 (emmamglass/PATHGENN): Purine metabolism
Organism: Streptococcus pyogenes M1 GAS
75 reactions and 70 genes.
The model file names no subsystems; reactions are grouped by the subsystem or pathway that their identifiers have in BiGG, VMH, KEGG or MetaCyc, so a group may be only a fragment of its pathway.
Gene identifiers with a prefix, such as jpo:G7058_09485, appear to be sequence matches in KEGG and can belong to other species.

1. 2'-Deoxyguanosine 5'-diphosphate:oxidized-thioredoxin (rxn30429_c), EC 1.17.4.1
   GDP + trdrd ⇌ dGDP + H2O + trdox  (cytosol)
   Genes: jpo:G7058_09485 or abi:Aboo_1160 or spy:SPy_0425 or spy:SPy_1378 or spy:SPy_1375 or spy:SPy_0427

2. Dgmp Phosphotransferase (rxn32939_c), EC 2.7.4.12, 2.7.4.8
   dGMP + ATP + H+ ⇌ ADP + dGDP  (cytosol)
   Genes: spy:SPy_1632

3. Dgdp Phosphotransferase (rxn33383_c), EC 2.7.4.6
   ATP + dGDP ⇌ dGTP + ADP  (cytosol)
   Genes: spg:SpyM3_0584 or sds:SDEG_1223

4. dATP:pyruvate O2-phosphotransferase (rxn35430_c), EC 2.7.1.40
   Phosphoenolpyruvate + H+ + dGDP ⇌ Pyruvate + dGTP  (cytosol)
   Genes: spy:SPy_1282

5. GTP:pyruvate 2-O-phosphotransferase (rxn35442_c), EC 2.7.1.40
   GDP + Phosphoenolpyruvate + H+ ⇌ Pyruvate + GTP  (cytosol)
   Genes: spy:SPy_1282

6. dATP:pyruvate 2-O-phosphotransferase (rxn35439_c), EC 2.7.1.40
   Phosphoenolpyruvate + H+ + dADP ⇌ Pyruvate + dATP  (cytosol)
   Genes: spy:SPy_1282

7. Dadp Phosphotransferase (rxn31847_c), EC 2.7.4.6
   ATP + dADP ⇌ dATP + ADP  (cytosol)
   Genes: spg:SpyM3_0584 or sds:SDEG_1223

8. 2'-Deoxyadenosine 5'-Triphosphate:Oxydized-Thioredoxin 2'-Oxidoreductase (rxn05232_c), EC 1.17.4.2
   ATP + trdrd ⇌ H2O + dATP + trdox  (cytosol)
   Genes: cace:CACET_c36640

9. 2'-Deoxyadenosine 5'-diphosphate:oxidized-thioredoxin (rxn30428_c), EC 1.17.4.1
   ADP + trdrd ⇌ dADP + H2O + trdox  (cytosol)
   Genes: jpo:G7058_09485 or abi:Aboo_1160 or spy:SPy_0425 or spy:SPy_1378 or spy:SPy_1375 or spy:SPy_0427

10. Atp:Damp Phosphotransferase (rxn32473_c), EC 2.7.4.11, 2.7.4.3
   dAMP + ATP + H+ ⇌ ADP + dADP  (cytosol)
   Genes: spy:SPy_0074

11. 2'-Deoxyguanosine 5'-Triphosphate:Oxydized-Thioredoxin 2'-Oxidoreductase (rxn05234_c), EC 1.17.4.2
   GTP + trdrd ⇌ H2O + dGTP + trdox  (cytosol)
   Genes: cace:CACET_c36640

12. 2'-Deoxyguanosine 5'-triphosphate diphosphohydrolase (rxn32974_c), EC 3.6.1.-, 3.6.1.19
   H2O + dGTP → PPi + 2 H+ + dGMP  (cytosol)
   Genes: spy:SPy_0362 or ntr:B0W44_04475

13. 2'-Deoxyguanosine 5'-monophosphate phosphohydrolase (rxn32378_c), EC 3.1.3.5
   H2O + dGMP → Phosphate + Deoxyguanosine  (cytosol)
   Genes: paee:R70331_06225 or bcir:C2I06_22655 or bih:BIP78_1623 or spy:SPy_0872

14. Phosphoribosylaminoimidazole-Succinocarboxamide Synthetase (rxn37546_c), EC 6.3.2.6
   L-Aspartate + 5'-Phosphoribosyl-4-carboxy-5-aminoimidazole + ATP → SAICAR + ADP + Phosphate + 2 H+  (cytosol)
   Genes: spy:SPy_0024

15. 6-N-(1,2-Dicarboxyethyl)Amp Amp-Lyase (rxn35698_c), EC 4.3.2.2
   SAICAR ⇌ AICAR + Fumarate  (cytosol)
   Genes: spy:SPy_0036

16. 6-N-(1,2-dicarboxyethyl)AMP AMP-lyase (rxn27708_c), EC 4.3.2.2
   Adenylosuccinate ⇌ AMP + Fumarate  (cytosol)
   Genes: spy:SPy_0036

17. 10-Formyltetrahydrofolate:5'-phosphoribosyl-5-amino-4- (rxn27692_c), EC 2.1.2.3
   10-Formyltetrahydrofolate + AICAR ⇌ FAICAR + Tetrahydrofolate  (cytosol)
   Genes: spz:M5005_Spy0027

18. Phosphoribosylglycinamide Formyltransferase (rxn32750_c), EC 2.1.2.2
   10-Formyltetrahydrofolate + GAR ⇌ H+ + Tetrahydrofolate + N-Formyl-GAR  (cytosol)
   Genes: spy:SPy_0028

19. Phosphoribosylformylglycinamidine Synthase (rxn32174_c), EC 6.3.5.3
   N-Formyl-GAR + H2O + ATP + L-Glutamine → ADP + Phosphate + L-Glutamate + H+ + 5'-Phosphoribosylformylglycinamidine  (cytosol)
   Genes: spy:SPy_0025

20. Phosphoribosylformylglycinamidine Cyclo-Ligase (rxn32851_c), EC 6.3.3.1
   5'-Phosphoribosylformylglycinamidine + ATP ⇌ AIR + ADP + Phosphate + H+  (cytosol)
   Genes: spy:SPy_0027 or bpro:PMF13cell1_05378

21. 5-Amino-1-(5-Phospho-D-Ribosyl)Imidazole:Carbon-Dioxide Ligase (Adp-Forming) (rxn05114_c), EC 6.3.4.18
   ATP + H2CO3 + AIR → 5-phosphoribosyl-5-carboxyaminoimidazole + ADP + Phosphate + 2 H+  (cytosol)
   Genes: spya:A20_0064

22. IMP 1,2-hydrolase (decyclizing) (rxn30710_c), EC 2.1.2.3, 3.5.4.10
   FAICAR → H2O + IMP  (cytosol)
   Genes: spz:M5005_Spy0027

23. IMP dehydrogenase (rxn27944_c), EC 1.1.1.205
   IMP + H2O + NAD ⇌ XMP + NADH + H+  (cytosol)
   Genes: hwa:HQ_2382A or spy:SPy_2206

24. Xanthosine 5'-Phosphate Phosphohydrolase (rxn33762_c), EC 3.1.3.5
   H2O + XMP → Phosphate + Xanthosine  (cytosol)
   Genes: paee:R70331_06225 or bcir:C2I06_22655 or bih:BIP78_1623 or spy:SPy_0872

25. Gmp Synthetase (rxn27919_c), EC 6.3.4.1, 6.3.5.2
   ATP + NH3 + XMP → PPi + AMP + 3 H+ + GMP  (cytosol)
   Genes: spy:SPy_1204

26. Guanylate Kinase (rxn32176_c), EC 2.7.4.8
   GMP + ATP + H+ ⇌ ADP + GDP  (cytosol)
   Genes: spy:SPy_1632

27. 5'-AMP nucleotidase (rxn30908_c), EC 3.1.3.5
   H2O + GMP ⇌ Phosphate + Guanosine  (cytosol)
   Genes: paee:R70331_06225 or bcir:C2I06_22655 or bih:BIP78_1623 or spy:SPy_0872

28. Inosine-5'-Phosphate:Nadp+ Oxidoreductase (Aminating) (rxn00837_c), EC 1.6.6.8, 1.7.1.7
   NADPH + 2 H+ + GMP → NADP + NH3 + IMP  (cytosol)
   Genes: spy:SPy_1135

29. 5'-AMP nucleotidase (rxn30907_c), EC 3.1.3.5, 3.1.3.99
   H2O + IMP ⇌ Phosphate + Inosine  (cytosol)
   Genes: paee:R70331_06225 or bcir:C2I06_22655 or bih:BIP78_1623 or spy:SPy_0872

30. ADENYLOSUCCINATE-SYNTHASE-RXN (rxn27686_c), EC 6.3.4.4
   GTP + L-Aspartate + IMP → Phosphate + GDP + 2 H+ + Adenylosuccinate  (cytosol)
   Genes: spy:SPy_0160

31. GMP synthase (rxn38134_c), EC 6.3.5.2
   H2O + ATP + L-Glutamine + XMP → PPi + AMP + L-Glutamate + 3 H+ + GMP  (cytosol)
   Genes: spy:SPy_1204

32. 5-carboxyamino-1-(5-phospho-D-ribosyl)imidazole carboxymutase (rxn05115_c), EC 5.4.99.18
   5'-Phosphoribosyl-4-carboxy-5-aminoimidazole → 5-phosphoribosyl-5-carboxyaminoimidazole + H+  (cytosol)
   Genes: spy:SPy_0033

33. Sulfate Adenylyltransferase (rxn33490_c), EC 2.7.7.4
   APS + PPi → Sulfate + ATP  (cytosol)
   Genes: fer:FNB15_04195 or gur:Gura_3828 or gao:A2G06_08380 or rpe:RPE_1761 or bvl:BF3285c1_0489

34. Adenylylsulfate Kinase (rxn27688_c), EC 2.7.1.25
   ATP + APS ⇌ 3-phosphoadenylylsulfate + ADP + H+  (cytosol)
   Genes: fer:FNB15_04195 or gur:Gura_3828 or rpe:RPE_1761 or bvl:BF3285c1_0489

35. 3.6.4.9-RXN (rxn38233_c), EC 3.6.1.15, 3.6.1.3, 3.6.1.5
   H2O + ATP → ADP + Phosphate + H+  (cytosol)
   Genes: spz:M5005_Spy1405 or smeg:C770_GR4pA158 or saf:SULAZ_1426 or asan:AWM72_03570

36. ATP:IDP phosphotransferase (rxn33573_c), EC 2.7.4.6
   IDP + ATP ⇌ ITP + ADP  (cytosol)
   Genes: spg:SpyM3_0584 or sds:SDEG_1223

37. Inosine 5'-triphosphate pyrophosphohydrolase (rxn32148_c), EC 3.6.1.-, 3.6.1.19, 3.6.1.8
   H2O + ITP → PPi + 2 H+ + IMP  (cytosol)
   Genes: spy:SPy_0362 or ntr:B0W44_04475

38. ATP:ADP phosphatransferase (rxn14393_c)
   →
   Genes: spg:SpyM3_0584 or sds:SDEG_1223 Closed in the default model.

39. Gdp Phosphotransferase (rxn33024_c), EC 2.7.4.6
   ATP + GDP ⇌ GTP + ADP  (cytosol)
   Genes: spg:SpyM3_0584 or sds:SDEG_1223

40. Atp:Didp Phosphotransferase (rxn02517_c), EC 2.7.4.6
   dIDP + ATP ⇌ dITP + ADP  (cytosol)
   Genes: spg:SpyM3_0584 or sds:SDEG_1223

41. 2'-Deoxyinosine-5'-triphosphate pyrophosphohydrolase (rxn02518_c), EC 3.6.1.-, 3.6.1.19
   H2O + dITP → dIMP + PPi + 2 H+  (cytosol)
   Genes: spy:SPy_0362 or ntr:B0W44_04475

42. Gtp Diphosphokinase (rxn33193_c), EC 2.7.6.5
   ATP + GTP ⇌ Guanosine 5'-triphosphate,3'-diphosphate + AMP + 2 H+  (cytosol)
   Genes: lai:LAC30SC_07970 or spy:SPy_1125 or spy:SPy_1981 or spz:M5005_Spy0679

43. Guanosine-5'-Triphosphate,3'-Diphosphate Pyrophosphatase (rxn33412_c), EC 3.6.1.11, 3.6.1.40
   H2O + Guanosine 5'-triphosphate,3'-diphosphate → Phosphate + H+ + Guanosine 3',5'-bis(diphosphate)  (cytosol)
   Genes: tav:G4V39_10830

44. Guanosine-3',5'-bis(diphosphate) 3'-pyrophosphohydrolase (rxn33062_c), EC 3.1.7.2
   Guanosine 3',5'-bis(diphosphate) + H2O → PPi + GDP  (cytosol)
   Genes: spy:SPy_1981

45. Adp-Ribose Pyrophosphatase (rxn28560_c), EC 3.6.1.-, 3.6.1.13, 3.6.1.21
   ADPribose + H2O → ribose-5-phosphate + AMP + 2 H+  (cytosol)
   Genes: sula:BFU36_10370 or spy:SPy_0444

46. Deoxyguanosine:orthophosphate ribosyltransferase (rxn01446_c), EC 2.4.2.1, 2.4.2.4
   Guanine + deoxyribose-1-phosphate → Deoxyguanosine + Phosphate  (cytosol)
   Genes: spy:SPy_0892 or spy:SPy_0894

47. Deoxyinosine:orthophosphate ribosyltransferase (rxn01985_c), EC 2.4.2.1, 2.4.2.4
   HYXN + deoxyribose-1-phosphate → Deoxyinosine + Phosphate  (cytosol)
   Genes: spy:SPy_0892 or spy:SPy_0894

48. Adenylate Cyclase, Nucleus (rxn35429_c), EC 4.6.1.1
   ATP → cAMP + PPi + H+  (cytosol)
   Genes: len:LEP3755_10520 or ter:Tery_3412 or lil:LA_4008 or bof:FQV39_14950 or lfs:HFV01_26090 or dfl:DFE_0830 or aba:Acid345_2395 or lfs:HFV01_24045

49. Guanylate Cyclase, Nucleus (rxn35443_c), EC 4.6.1.1, 4.6.1.2
   GTP → cGMP + PPi + H+  (cytosol)
   Genes: len:LEP3755_10520 or ter:Tery_3412 or lil:LA_4008 or bof:FQV39_14950 or lfs:HFV01_26090 or dfl:DFE_0830 or aba:Acid345_2395 or lfs:HFV01_24045

50. Adenylokinase (rxn27685_c), EC 2.7.4.3
   ATP + AMP + H+ ⇌ 2 ADP  (cytosol)
   Genes: spy:SPy_0074

51. APS:ATP adenylyltransferase (rxn35431_c), EC 2.7.7.53
   ATP + APS → AppppA + Sulfate + H+  (cytosol)
   Genes: cef:CE0265 or erd:G7062_09790

52. ADP:ATP adenylyltransferase (rxn35428_c), EC 2.7.7.53
   ATP + ADP → Phosphate + H+ + AppppA  (cytosol)
   Genes: cef:CE0265 or erd:G7062_09790

53. 5'-Nucleotidase (rxn31973_c), EC 3.1.3.5
   H2O + AMP → Phosphate + Adenosine  (cytosol)
   Genes: paee:R70331_06225 or bcir:C2I06_22655 or bih:BIP78_1623 or spy:SPy_0872

54. Purine Nucleoside Phosphorylase (rxn30188_c), EC 2.4.2.1
   Adenosine + Phosphate ⇌ Adenine + Ribose 1-phosphate  (cytosol)
   Genes: spy:SPy_0892 or spy:SPy_0894

55. Deoxyadenosine:orthophosphate ribosyltransferase (rxn01859_c), EC 2.4.2.1
   Adenine + deoxyribose-1-phosphate → Deoxyadenosine + Phosphate  (cytosol)
   Genes: spy:SPy_0892 or spy:SPy_0894

56. ATP:deoxyadenosine 5'-phosphotransferase (rxn01508_c), EC 2.7.1.76
   ATP + Deoxyadenosine ⇌ ADP + H+ + dAMP  (cytosol)
   Genes: ldb:Ldb2196

57. 2'-Deoxyadenosine 5'-monophosphate phosphohydrolase (rxn33474_c), EC 3.1.3.5
   H2O + dAMP → Phosphate + Deoxyadenosine  (cytosol)
   Genes: paee:R70331_06225 or bcir:C2I06_22655 or bih:BIP78_1623 or spy:SPy_0872

58. ADENPRIBOSYLTRAN-RXN (rxn38024_c), EC 2.4.2.7, 2.4.2.8
   PRPP + Adenine → PPi + AMP + H+  (cytosol)
   Genes: syf:Synpcc7942_2454 or spz:M5005_Spy0012 or spy:SPy_0927

59. Inosine:Phosphate Alpha-D-Ribosyltransferase (rxn01358_c), EC 2.4.2.1, 2.4.2.15
   HYXN + Ribose 1-phosphate → Inosine + Phosphate  (cytosol)
   Genes: spy:SPy_0892 or spy:SPy_0894

60. Xanthosine:Orthophosphate Ribosyltransferase (rxn33382_c), EC 2.4.2.-, 2.4.2.1
   XAN + Ribose 1-phosphate → Xanthosine + Phosphate  (cytosol)
   Genes: spy:SPy_0892 or spy:SPy_0894

61. Purine Nucleoside Phosphorylase (rxn30189_c), EC 2.4.2.1, 2.4.2.15
   Guanine + Ribose 1-phosphate → Guanosine + Phosphate  (cytosol)
   Genes: spy:SPy_0892 or spy:SPy_0894

62. Xmp:Pyrophosphate Phosphoribosyltransferase (rxn33365_c), EC 2.4.2.22, 2.4.2.8
   PRPP + XAN → PPi + H+ + XMP  (cytosol)
   Genes: pchi:PC41400_10305 or spy:SPy_1136 or spz:M5005_Spy0012

63. Diphosphate 5-Phospho-Alpha-D-Ribosyltransferase (rxn32386_c), EC 2.4.2.22, 2.4.2.7, 2.4.2.8
   PRPP + Guanine → PPi + H+ + GMP  (cytosol)
   Genes: pchi:PC41400_10305 or spy:SPy_1136 or syf:Synpcc7942_2454 or spz:M5005_Spy0012 or spy:SPy_0927

64. 2',3'-Cyclic GMP 3'-nucleotidohydrolase (rxn19339_c), EC 3.1.4.16
   2',3'-Cyclic GMP + H2O ⇌ Gp + H+  (cytosol)
   Genes: bcir:C2I06_22655

65. 3'-nucleotidase (GMP) (rxn17765_c), EC 3.1.3.6
   H2O + Gp → Phosphate + Guanosine  (cytosol)
   Genes: bcir:C2I06_22655

66. 2',3'-Cyclic AMP 3'-nucleotidohydrolase (rxn19338_c), EC 3.1.4.16
   2',3'-Cyclic AMP + H2O ⇌ 3'-AMP + H+  (cytosol)
   Genes: bcir:C2I06_22655

67. 3'-Adenosine monophosphate phosphohydrolase (rxn17763_c), EC 3.1.3.6
   H2O + 3'-AMP → Phosphate + Adenosine  (cytosol)
   Genes: bcir:C2I06_22655

68. Glutamine Ribosylpyrophosphate 5-Phosphate Amidotransferase (rxn28100_c), EC 2.4.2.14
   H2O + L-Glutamine + PRPP → PPi + L-Glutamate + H+ + 5-Phosphoribosylamine  (cytosol)
   Genes: spy:SPy_0026

69. Phosphoribosylglycinamide Synthetase (rxn27916_c), EC 6.3.4.13
   5-Phosphoribosylamine + ATP + Glycine → GAR + ADP + Phosphate + H+  (cytosol)
   Genes: spy:SPy_0032

70. 1-(5'-Phosphoribosyl)-5-Amino-4-Imidazolecarboxamide:Pyrophosphate Phosphoribosyltransferase (rxn03039_c), EC 2.4.2.7
   5-Amino-4-imidazolecarboxyamide + PRPP → AICAR + PPi + H+  (cytosol)
   Genes: syf:Synpcc7942_2454 or spy:SPy_0927

71. XTP pyrophosphohydrolase (rxn01962_c), EC 3.6.1.-, 3.6.1.19, 3.6.1.66
   XTP + H2O → PPi + 2 H+ + XMP  (cytosol)
   Genes: spy:SPy_0362 or ntr:B0W44_04475

72. GTP diphosphohydrolase (diphosphate-forming) (rxn33568_c), EC 3.6.1.19, 3.6.1.8
   H2O + GTP → PPi + 2 H+ + GMP  (cytosol)
   Genes: spy:SPy_0362 or ntr:B0W44_04475

73. Hypoxanthine Phosphoribosyltransferase (rxn32969_c), EC 2.4.2.8
   PRPP + HYXN → PPi + H+ + IMP  (cytosol)
   Genes: spz:M5005_Spy0012

74. ATP:carbamate phosphotransferase (rxn37674_c), EC 2.7.2.2
   ADP + 2 H+ + Carbamoylphosphate → ATP + CO2 + NH3  (cytosol)
   Genes: spy:SPy_1541

75. Urate,Nadh:Oxygen Oxidoreductase (5-Hydroxyisourate Forming) (rxn16356_c), EC 1.14.13.113
   Urate + NADH + O2 + H+ → 5-Hydroxyisourate + H2O + NAD  (cytosol)
   Genes: kgy:EHF36_08190

Genes: jpo:G7058_09485, abi:Aboo_1160, spy:SPy_0425, spy:SPy_1378, spy:SPy_1375, spy:SPy_0427, spy:SPy_0024, spy:SPy_0033, fer:FNB15_04195, gur:Gura_3828, gao:A2G06_08380, rpe:RPE_1761, bvl:BF3285c1_0489, hwa:HQ_2382A, spy:SPy_2206, spz:M5005_Spy1405, smeg:C770_GR4pA158, saf:SULAZ_1426, asan:AWM72_03570, spy:SPy_1632, spg:SpyM3_0584, sds:SDEG_1223, lai:LAC30SC_07970, spy:SPy_1125, spy:SPy_1981, spz:M5005_Spy0679, sula:BFU36_10370, spy:SPy_0444, spy:SPy_0892, spy:SPy_0894, len:LEP3755_10520, ter:Tery_3412, lil:LA_4008, bof:FQV39_14950, lfs:HFV01_26090, dfl:DFE_0830, aba:Acid345_2395, lfs:HFV01_24045, spy:SPy_0036, spz:M5005_Spy0027, spy:SPy_0032, spy:SPy_0074, cef:CE0265, erd:G7062_09790, spy:SPy_0027, bpro:PMF13cell1_05378, paee:R70331_06225, bcir:C2I06_22655, bih:BIP78_1623, spy:SPy_0872, pchi:PC41400_10305, spy:SPy_1136, spz:M5005_Spy0012, syf:Synpcc7942_2454, spy:SPy_0927, spy:SPy_0025, spy:SPy_0026, spy:SPy_1135, ldb:Ldb2196, spy:SPy_1282, spy:SPy_0362, ntr:B0W44_04475, spya:A20_0064, spy:SPy_1541, spy:SPy_0028, spy:SPy_1204, cace:CACET_c36640, kgy:EHF36_08190, spy:SPy_0160, tav:G4V39_10830